One subsystem of AGORA2 Pseudomonas aeruginosa PAO579, a genome-scale metabolic model of Pseudomonas aeruginosa PAO579, version 2.01: 3 reactions and 10 genes.
Reactions are grouped by the subsystem they have in other AGORA2 strains.

- Glycodeoxycholic Acid + H2O => deoxycholic acid + Glycine + H+ in the periplasm. Glycodeoxycholate hydrolysis by bile salt hydrolase (EC 3.5.1.24), periplasmatic, no gene assigned.
- 3alpha,7alpha,12alpha,24-Tetrahydroxy-5beta-cholestanoyl-CoA + NAD+ <=> 3alpha,7alpha,12alpha-trihydroxy-24-oxo-5beta-cholestan-26-oyl-CoA(4-) + H+ + NADH in the cytoplasm. rxn03289, encoded by WP_003113884.1 or A161_RS37180 or WP_003114595.1 or A161_RS55105 or A161_RS36630 or WP_003114059.1 or A161_RS42925 or A161_RS54090 or WP_003100703.1 or A161_RS40535.
- H2O + Taurodeoxycholic acid => deoxycholic acid + Taurine in the periplasm. Taurodeoxycholate hydrolysis by bile salt hydrolase (EC 3.5.1.24), periplasmatic, no gene assigned.

Genes: WP_003113884.1, A161_RS37180, WP_003114595.1, A161_RS55105, A161_RS36630, WP_003114059.1, A161_RS42925, A161_RS54090, WP_003100703.1, A161_RS40535

Subsystem: Bile acid metabolism